Cholesterol biosynthesis 2 in Homo sapiens
Subsystem of blankName (saracardoso/Metabolic_Models), a genome-scale metabolic model of Homo sapiens. It holds 4 reactions and 3 genes.

1. MAR01533, EC 1.3.1.72
   5alpha-cholesta-7,24-dien-3beta-ol + H+ + NADPH => lathosterol + NADP+  (cytosol)
   Genes: DHCR24
   Evidence: PMID 7946524

2. MAR01557, EC 1.14.21.6
   H+ + lathosterol + NADH + O2 => 2 H2O + NAD+ + provitamin D3  (cytosol)
   Genes: SC5D
   Evidence: PMID 11731337, 7946524

3. MAR01565, EC 1.3.1.21
   H+ + NADPH + provitamin D3 => cholesterol + NADP+  (cytosol)
   Genes: DHCR7
   Evidence: PMID 15670717, 7946524, 9465114

4. MAR01558, EC 1.14.21.6
   H+ + lathosterol + NADPH + O2 => 2 H2O + NADP+ + provitamin D3  (cytosol)
   Genes: SC5D
   Evidence: PMID 11731337, 7946524

Genes: DHCR24, SC5D, DHCR7